Pantothenate and CoA biosynthesis - Idiomarina sp. OXR-189
KEGG pathway idx00770
Organism: Idiomarina sp. OXR-189 (Prokaryotes > Bacteria > other Gammaproteobacteria > Idiomarina)
Derived from the reference map by orthology, which does not show that the pathway is active here.
Only part of this genome's gene assignments is listed here.
Class: Metabolism > Metabolism of cofactors and vitamins

## Reactions
  Pantetheine 4'-phosphate <=> Dephospho-CoA. Dephospho-CoA + H2O <=> Pantetheine 4'-phosphate + AMP (R03036, EC 3.6.1.9). Catalysed by nucleoside triphosphate diphosphatase: mazG (UM402_05730).
